AGORA 1.03 Bacteroides ovatus SD CC 2a: Exchange/demand reaction
Organism: Bacteroides ovatus SD CC 2a
145 reactions and 110 genes.

- ATP + H2O → ADP + H+ + phosphate in the cytosol. Demand for ATP, Cytosolic, no gene assigned.
- Pyridoxamine ⇌ in the extracellular space. exchange reaction for Pyridoxamine, encoded by 702444.3.peg.3835.
- Pyridoxal ⇌ in the extracellular space. exchange reaction for Pyridoxal, encoded by 702444.3.peg.3835.
- Pyridoxine ⇌ in the extracellular space. exchange reaction for Pyridoxine, encoded by 702444.3.peg.3835.
- → DNA replication in the cytosol. DNA replication, encoded by (702444.3.peg.118 and 702444.3.peg.2152 and 702444.3.peg.3112) or (702444.3.peg.1704 and 702444.3.peg.2020 and 702444.3.peg.2103 and 702444.3.peg.2688 and 702444.3.peg.3002 and 702444.3.peg.33 and 702444.3.peg.3863 and 702444.3.peg.3878 and 702444.3.peg.400 and 702444.3.peg.4375 and 702444.3.peg.4433 and 702444.3.peg.636) or (702444.3.peg.2186 and 702444.3.peg.3341) or 702444.3.peg.3039 or (702444.3.peg.3343 and 702444.3.peg.3961) or (702444.3.peg.405 and 702444.3.peg.948) or 702444.3.peg.4567 or 702444.3.peg.4696.
- → Protein biosynthesis in the cytosol. Protein biosynthesis, encoded by (702444.3.peg.1001 and 702444.3.peg.1035 and 702444.3.peg.1136 and 702444.3.peg.1304 and 702444.3.peg.1609 and 702444.3.peg.1774 and 702444.3.peg.1827 and 702444.3.peg.1849 and 702444.3.peg.1962 and 702444.3.peg.1963 and 702444.3.peg.1974 and 702444.3.peg.1975 and 702444.3.peg.1998 and 702444.3.peg.2318 and 702444.3.peg.2332 and 702444.3.peg.2333 and 702444.3.peg.2334 and 702444.3.peg.257 and 702444.3.peg.2614 and 702444.3.peg.2754 and 702444.3.peg.3038 and 702444.3.peg.3149 and 702444.3.peg.3478 and 702444.3.peg.372 and 702444.3.peg.3916 and 702444.3.peg.3917 and 702444.3.peg.3918 and 702444.3.peg.4054 and 702444.3.peg.416 and 702444.3.peg.4182 and 702444.3.peg.4256 and 702444.3.peg.4257 and 702444.3.peg.4258 and 702444.3.peg.4615 and 702444.3.peg.465 and 702444.3.peg.4693 and 702444.3.peg.4876 and 702444.3.peg.551 and 702444.3.peg.673 and 702444.3.peg.734 and 702444.3.peg.736 and 702444.3.peg.737 and 702444.3.peg.952 and 702444.3.peg.956 and 702444.3.peg.963 and 702444.3.peg.964 and 702444.3.peg.965 and 702444.3.peg.969 and 702444.3.peg.970 and 702444.3.peg.972 and 702444.3.peg.973 and 702444.3.peg.974 and 702444.3.peg.975 and 702444.3.peg.976 and 702444.3.peg.977 and 702444.3.peg.978 and 702444.3.peg.979 and 702444.3.peg.980 and 702444.3.peg.981 and 702444.3.peg.982 and 702444.3.peg.983 and 702444.3.peg.984 and 702444.3.peg.985 and 702444.3.peg.986 and 702444.3.peg.987 and 702444.3.peg.988 and 702444.3.peg.989 and 702444.3.peg.990 and 702444.3.peg.991 and 702444.3.peg.992 and 702444.3.peg.996 and 702444.3.peg.997 and 702444.3.peg.998 and 702444.3.peg.999) or (702444.3.peg.1001 and 702444.3.peg.1035 and 702444.3.peg.1136 and 702444.3.peg.1304 and 702444.3.peg.1609 and 702444.3.peg.1774 and 702444.3.peg.1827 and 702444.3.peg.1849 and 702444.3.peg.1963 and 702444.3.peg.1974 and 702444.3.peg.1975 and 702444.3.peg.1998 and 702444.3.peg.2318 and 702444.3.peg.2332 and 702444.3.peg.2333 and 702444.3.peg.2334 and 702444.3.peg.2614 and 702444.3.peg.2754 and 702444.3.peg.3038 and 702444.3.peg.3149 and 702444.3.peg.3478 and 702444.3.peg.372 and 702444.3.peg.3916 and 702444.3.peg.3917 and 702444.3.peg.3918 and 702444.3.peg.4054 and 702444.3.peg.416 and 702444.3.peg.4182 and 702444.3.peg.4256 and 702444.3.peg.4257 and 702444.3.peg.4258 and 702444.3.peg.4615 and 702444.3.peg.465 and 702444.3.peg.4693 and 702444.3.peg.4876 and 702444.3.peg.551 and 702444.3.peg.673 and 702444.3.peg.734 and 702444.3.peg.736 and 702444.3.peg.737 and 702444.3.peg.952 and 702444.3.peg.956 and 702444.3.peg.963 and 702444.3.peg.964 and 702444.3.peg.965 and 702444.3.peg.969 and 702444.3.peg.970 and 702444.3.peg.972 and 702444.3.peg.973 and 702444.3.peg.974 and 702444.3.peg.975 and 702444.3.peg.976 and 702444.3.peg.977 and 702444.3.peg.978 and 702444.3.peg.979 and 702444.3.peg.980 and 702444.3.peg.981 and 702444.3.peg.982 and 702444.3.peg.983 and 702444.3.peg.984 and 702444.3.peg.985 and 702444.3.peg.986 and 702444.3.peg.987 and 702444.3.peg.988 and 702444.3.peg.989 and 702444.3.peg.990 and 702444.3.peg.991 and 702444.3.peg.992 and 702444.3.peg.996 and 702444.3.peg.997 and 702444.3.peg.998 and 702444.3.peg.999).
- → RNA transcription in the cytosol. RNA transcription, encoded by 702444.3.peg.1000 and 702444.3.peg.1301 and 702444.3.peg.1768 and 702444.3.peg.1769 and 702444.3.peg.2343 and 702444.3.peg.2344 and 702444.3.peg.3057 and 702444.3.peg.404 and 702444.3.peg.4915 and 702444.3.peg.966 and 702444.3.peg.967.
Boundary reactions, cytosol, leaves the system: 2-(Hydroxymethyl)phenol; 4-Hydroxy-benzyl alcohol; S-Adenosyl-4-methylthio-2-oxobutanoate; Adenosylcobalamin; Biotin; 5-Deoxyadenosine; Protoheme.
Boundary reactions, extracellular space, both ways: 2-Oxobutanoate; 4-Aminobutanoate; 4-hydroxybenzoate; 7-Dehydrochenodeoxycholate; 3alpha,12alpha-Dihydroxy-7-oxo-5beta-cholanate; chenodeoxycholate; acetate; N-acetyl-D-glucosamine; Adenosine; Adenosylcobalamin; Amylopectin, 900 repeat units; amylose (n=300 repeat units, alpha-1,4-glc); L-arabinose; Arabinotriose; L-argininium(1+); Arsenobetaine; L-asparagine; Biotin; calcium(2+); Cob(I)alamin; Cob(II)alamin; Cadmium; cellobiose; Cholate; N,N-diacetylchitobiose; Citrate; Chloride; carbon dioxide; Co2+; chromate; crotonobetaine; Cu2+; Cytidine; 2-deoxyadenosine; Deoxycytidine; laurate; glycochenodeoxycholate; Deoxyguanosine; Deoxyinosine; Deoxyuridine; Fe2+; Fe3+; Formate; D-Fructose; L-fucose; D-Galactose; galactitol; D-Galacturonate; gamma-butyrobetaine; glycolaldehyde; glycocholate; D-glucose; D-glucuronate; Glycine; glycine betaine; Guanosine; proton; Hydrogen; Water; Hydrogen sulfide; Hexadecanoate (n-C16:0); Hg2+; Indole; Inosine; Isobutyrate, 2-Methylpropanoate; Isocaproate; Isovalerate, 3-Methylbutanoate; potassium; Kestose (2 fru, 1 glc inulin-type fructo-oligosaccharide); Kestopentaose (4 fru, 1 glc inulin-type fructo-oligosaccharide); Kestotetraose (3 fru, 1 glc inulin-type fructo-oligosaccharide); (R)-lactate; (S)-lactate; Lactose; L-leucine; L-lysinium(1+); Maltose; maltotriose; D-Mannose; mannotriose (beta-1,4); methanol; L-methionine; L-Methionine Sulfoxide; magnesium; Mn2+; Sodium; Nicotinate; Ammonium; Nitrite; O2; octadecanoate (n-C18:0); Ornithine; phenylacetate; Lead; pectins; L-phenylalanine; Protoheme; hydrogenphosphate; propionate; Diphosphate; L-proline; Putrescine; pullulan (n=1200 repeat units, alpha-1,4 and alph-1,6 bounds); Raffinose; D-ribose; L-Rhamnose; Salicin; L-serine; sulfate; Spermidine; Stachyose; Succinate; Sucrose; Taurine; taurocholate; taurochenodeoxycholate; L-threonine; Thymidine; Trehalose; L-tryptophan; tetradecanoate (n-C14:0); uracil; Urea; Uridine; L-valine; Xanthine; aldehydo-D-xylose; Xyluglucan, PMID:16663672, Fry SC 1989. 600 glc_D, 360 xyl_D, 108 gal, 60 fuc_L, 6 arab_L; Zinc.
Boundary reactions, cytosol, both ways: Produced biomass; Sulfur.